One subsystem of EMBL GEMs Nesterenkonia massiliensis NP1, a genome-scale metabolic model of Nesterenkonia massiliensis NP1: 3 reactions and 1 gene.
The model file names no subsystems; reactions are grouped by the subsystem or pathway that their identifiers have in BiGG, VMH, KEGG or MetaCyc, so a group may be only a fragment of its pathway.

- Decanoate (n-C10:0) + 3 H+ + Malonyl-CoA + 2 Nicotinamide adenine dinucleotide phosphate - reduced => CO2 + Coenzyme A + Dodecanoate (n-C12:0) + H2O + 2 Nicotinamide adenine dinucleotide phosphate in the cytosol. Fatty acid synthase  n C120 (EC 2.3.1.85), no gene assigned.
- Dodecanoate (n-C12:0) + 3 H+ + Malonyl-CoA + 2 Nicotinamide adenine dinucleotide phosphate - reduced => CO2 + Coenzyme A + H2O + 2 Nicotinamide adenine dinucleotide phosphate + Tetradecanoate (n-C14:0) in the cytosol. Fatty acid synthase  n C140 (EC 2.3.1.85), encoded by WP_044492779.1.
- 4 H+ + Malonyl-CoA + 3 Nicotinamide adenine dinucleotide phosphate - reduced + O2 + Tetradecanoate (n-C14:0) => CO2 + Coenzyme A + 3 H2O + Hexadecenoate (n-C16:1) + 3 Nicotinamide adenine dinucleotide phosphate in the cytosol. Fatty acid synthase  n C161, no gene assigned.

Subsystem: Fatty Acid Metabolism